Beta oxidation of even-chain fatty acids (peroxisomal) in Homo sapiens
Subsystem of blankName (saracardoso/Metabolic_Models), a genome-scale metabolic model of Homo sapiens. It holds 50 reactions and 9 genes.

1. MAR03053
   12,15,18,21-tetracosatetraenoyl-CoA + 11 CoA + 11 H2O + 11 NAD+ + 7 O2 -> 12 acetyl-CoA + 11 H+ + 7 H2O2 + 11 NADH  (peroxisome) Closed in the default model.

2. MAR03054
   (9Z,12Z,15Z,18Z,21Z)-tetracosapentaenoyl-CoA + 11 CoA + 11 H2O + 11 NAD+ + 6 O2 -> 12 acetyl-CoA + 11 H+ + 6 H2O2 + 11 NADH  (peroxisome) Closed in the default model.

3. MAR03055
   (9Z,12Z,15Z,18Z)-tetracosatetraenoyl-CoA + 11 CoA + 11 H2O + 11 NAD+ + 11 O2 -> 12 acetyl-CoA + 3 H+ + 11 H2O2 + 11 NADH  (peroxisome) Closed in the default model.

4. MAR03057, EC 1.3.3.6
   hexacosanoyl-CoA + O2 -> (2E)-hexacosenoyl-CoA + H2O2  (peroxisome)
   Genes: ACOX3 or ACOX1
   Evidence: PMID 7876265, 17458872

5. MAR03058, EC 4.2.1.17
   (2E)-hexacosenoyl-CoA + H2O -> 3-hydroxyhexacosanoyl-CoA  (peroxisome)
   Genes: HADHA and EHHADH and ECI1 and ECI2
   Evidence: PMID 16385454, 8902629, 9089413

6. MAR03059, EC 1.1.1.35, 1.1.1.211
   3-hydroxyhexacosanoyl-CoA + NAD+ -> 3-oxohexacosanoyl-CoA + H+ + NADH  (peroxisome)
   Genes: ACAA1 and EHHADH and HSD17B4
   Evidence: PMID 16385454, 8902629, 9089413

7. MAR03060, EC 2.3.1.16
   3-oxohexacosanoyl-CoA + CoA -> acetyl-CoA + tetracosanoyl-CoA  (peroxisome)
   Genes: ACAA1 and MYO5B
   Evidence: PMID 1679347

8. MAR03062, EC 1.3.3.6
   O2 + tetracosanoyl-CoA -> (2E)-tetracosenoyl-CoA + H2O2  (peroxisome)
   Genes: ACOX3 or ACOX1

9. MAR03063, EC 4.2.1.17
   (2E)-tetracosenoyl-CoA + H2O -> 3-hydroxytetracosanoyl-CoA  (peroxisome)
   Genes: HADHA and EHHADH and ECI1 and ECI2

10. MAR03064, EC 1.1.1.35, 1.1.1.211
   3-hydroxytetracosanoyl-CoA + NAD+ -> 3-oxotetracosanoyl-CoA + H+ + NADH  (peroxisome)
   Genes: ACAA1 and EHHADH and HSD17B4

11. MAR03065, EC 2.3.1.16
   3-oxotetracosanoyl-CoA + CoA -> acetyl-CoA + docosanoyl-CoA  (peroxisome)
   Genes: ACAA1 and MYO5B

12. MAR03066, EC 1.3.3.6
   docosanoyl-CoA + O2 -> (2E)-docosenoyl-CoA + H2O2  (peroxisome)
   Genes: ACOX3 or ACOX1

13. MAR03067, EC 4.2.1.17
   (2E)-docosenoyl-CoA + H2O -> 3-hydroxydocosanoyl-CoA  (peroxisome)
   Genes: HADHA and EHHADH and ECI1 and ECI2

14. MAR03068, EC 1.1.1.35, 1.1.1.211
   3-hydroxydocosanoyl-CoA + NAD+ -> 3-oxodocosanoyl-CoA + H+ + NADH  (peroxisome)
   Genes: ACAA1 and EHHADH and HSD17B4

15. MAR03069, EC 2.3.1.16
   3-oxodocosanoyl-CoA + CoA -> acetyl-CoA + eicosanoyl-CoA  (peroxisome)
   Genes: ACAA1 and MYO5B

16. MAR03070, EC 1.3.3.6
   eicosanoyl-CoA + O2 -> (2E)-eicosenoyl-CoA + H2O2  (peroxisome)
   Genes: ACOX3 or ACOX1

17. MAR03071, EC 4.2.1.17
   (2E)-eicosenoyl-CoA + H2O -> 3-hydroxyeicosanoyl-CoA  (peroxisome)
   Genes: HADHA and EHHADH and ECI1 and ECI2

18. MAR03072, EC 1.1.1.35, 1.1.1.211
   3-hydroxyeicosanoyl-CoA + NAD+ -> 3-oxoeicosanoyl-CoA + H+ + NADH  (peroxisome)
   Genes: ACAA1 and EHHADH and HSD17B4

19. MAR03073, EC 2.3.1.16
   3-oxoeicosanoyl-CoA + CoA -> acetyl-CoA + stearoyl-CoA  (peroxisome)
   Genes: ACAA1 and MYO5B

20. MAR03074, EC 1.3.3.6
   O2 + stearoyl-CoA -> (2E)-octadecenoyl-CoA + H2O2  (peroxisome)
   Genes: ACOX3 or ACOX1

21. MAR03075, EC 4.2.1.17
   (2E)-octadecenoyl-CoA + H2O -> 3-hydroxyoctadecanoyl-CoA  (peroxisome)
   Genes: HADHA and EHHADH and ECI1 and ECI2

22. MAR03076, EC 1.1.1.35, 1.1.1.211
   3-hydroxyoctadecanoyl-CoA + NAD+ -> 3-oxooctadecanoyl-CoA + H+ + NADH  (peroxisome)
   Genes: ACAA1 and EHHADH and HSD17B4

23. MAR03077, EC 2.3.1.16
   3-oxooctadecanoyl-CoA + CoA -> acetyl-CoA + palmitoyl-CoA  (peroxisome)
   Genes: ACAA1 and MYO5B

24. MAR03078, EC 1.3.3.6
   O2 + palmitoyl-CoA -> (2E)-hexadecenoyl-CoA + H2O2  (peroxisome)
   Genes: ACOX3 or ACOX1
   Evidence: PMID 17603022, 6240978, 7876265

25. MAR03079, EC 4.2.1.17
   (2E)-hexadecenoyl-CoA + H2O -> (S)-3-hydroxyhexadecanoyl-CoA  (peroxisome)
   Genes: HADHA and EHHADH and ECI1 and ECI2
   Evidence: PMID 8012501, 8188243

26. MAR03080, EC 1.1.1.35, 1.1.1.211
   (S)-3-hydroxyhexadecanoyl-CoA + NAD+ -> 3-oxopalmitoyl-CoA + H+ + NADH  (peroxisome)
   Genes: ACAA1 and EHHADH and HSD17B4
   Evidence: PMID 10231530, 10329704, 1550553, 1651711, 7150615, 8188243, 8687463, 9553139

27. MAR03081, EC 2.3.1.16
   3-oxopalmitoyl-CoA + CoA -> acetyl-CoA + myristoyl-CoA  (peroxisome)
   Genes: ACAA1 and MYO5B
   Evidence: PMID 10706581, 1121274, 1679347, 3194209, 6378901, 8241273

28. MAR03082, EC 1.3.3.6
   myristoyl-CoA + O2 -> (2E)-tetradecenoyl-CoA + H2O2  (peroxisome)
   Genes: ACOX3 or ACOX1
   Evidence: PMID 17603022, 6240978, 7876265

29. MAR03083, EC 4.2.1.17
   (2E)-tetradecenoyl-CoA + H2O -> (S)-3-hydroxytetradecanoyl-CoA  (peroxisome)
   Genes: HADHA and EHHADH and ECI1 and ECI2
   Evidence: PMID 8012501, 8188243

30. MAR03084, EC 1.1.1.35, 1.1.1.211
   (S)-3-hydroxytetradecanoyl-CoA + NAD+ -> 3-oxotetradecanoyl-CoA + H+ + NADH  (peroxisome)
   Genes: ACAA1 and EHHADH and HSD17B4
   Evidence: PMID 10231530, 10329704, 1550553, 1651711, 7150615, 8188243, 8687463, 9553139

31. MAR03085, EC 2.3.1.16
   3-oxotetradecanoyl-CoA + CoA -> acetyl-CoA + lauroyl-CoA  (peroxisome)
   Genes: ACAA1 and MYO5B
   Evidence: PMID 1121274, 1679347, 3194209, 6378901, 8241273

32. MAR03086, EC 1.3.3.6
   lauroyl-CoA + O2 -> (2E)-dodecenoyl-CoA + H2O2  (peroxisome)
   Genes: ACOX3 or ACOX1
   Evidence: PMID 17603022, 6240978, 7876265 Closed in the default model.

33. MAR03087, EC 4.2.1.17
   (2E)-dodecenoyl-CoA + H2O -> (S)-3-hydroxydodecanoyl-CoA  (peroxisome)
   Genes: HADHA and EHHADH and ECI1 and ECI2
   Evidence: PMID 8012501, 8188243

34. MAR03088, EC 1.1.1.35, 1.1.1.211
   (S)-3-hydroxydodecanoyl-CoA + NAD+ -> 3-oxododecanoyl-CoA + H+ + NADH  (peroxisome)
   Genes: ACAA1 and EHHADH and HSD17B4
   Evidence: PMID 10231530, 10329704, 1550553, 1651711, 7150615, 8188243, 8687463, 9553139

35. MAR03089, EC 2.3.1.16
   3-oxododecanoyl-CoA + CoA -> acetyl-CoA + decanoyl-CoA  (peroxisome)
   Genes: ACAA1 and MYO5B
   Evidence: PMID 1121274, 1679347, 3194209, 6378901, 8241273

36. MAR03090, EC 1.3.3.6
   decanoyl-CoA + O2 -> (2E)-decenoyl-CoA + H2O2  (peroxisome)
   Genes: ACOX3 or ACOX1
   Evidence: PMID 17603022, 6240978, 7876265 Closed in the default model.

37. MAR03091, EC 4.2.1.17
   (2E)-decenoyl-CoA + H2O -> (S)-hydroxydecanoyl-CoA  (peroxisome)
   Genes: HADHA and EHHADH and ECI1 and ECI2
   Evidence: PMID 8012501, 8188243

38. MAR03092, EC 1.1.1.35, 1.1.1.211
   (S)-hydroxydecanoyl-CoA + NAD+ -> 3-oxodecanoyl-CoA + H+ + NADH  (peroxisome)
   Genes: ACAA1 and EHHADH and HSD17B4
   Evidence: PMID 10231530, 10329704, 1550553, 1651711, 7150615, 8188243, 8687463, 9553139

39. MAR03093, EC 2.3.1.16
   3-oxodecanoyl-CoA + CoA -> acetyl-CoA + octanoyl-CoA  (peroxisome)
   Genes: ACAA1 and MYO5B
   Evidence: PMID 1121274, 1679347, 3194209, 6378901, 8241273

40. MAR03094, EC 1.3.3.6
   O2 + octanoyl-CoA -> (2E)-octenoyl-CoA + H2O2  (peroxisome)
   Genes: ACOX3 or ACOX1
   Evidence: PMID 13295225, 3597357

41. MAR03095, EC 4.2.1.17
   (2E)-octenoyl-CoA + H2O -> (S)-hydroxyoctanoyl-CoA  (peroxisome)
   Genes: HADHA and EHHADH and ECI1 and ECI2
   Evidence: PMID 8012501, 8188243, 13295248

42. MAR03096, EC 1.1.1.35, 1.1.1.211
   (S)-hydroxyoctanoyl-CoA + NAD+ -> 3-oxooctanoyl-CoA + H+ + NADH  (peroxisome)
   Genes: ACAA1 and EHHADH and HSD17B4
   Evidence: PMID 10231530, 10329704, 1550553, 1651711, 7150615, 8188243, 8687463, 9553139, 8687463

43. MAR03097, EC 2.3.1.16
   3-oxooctanoyl-CoA + CoA -> acetyl-CoA + hexanoyl-CoA  (peroxisome)
   Genes: ACAA1 and MYO5B
   Evidence: PMID 1121274, 1679347, 3194209, 6378901, 8241273, 1550553

44. MAR03098, EC 1.3.3.6
   hexanoyl-CoA + O2 -> (2E)-hexenoyl-CoA + H2O2  (peroxisome)
   Genes: ACOX3 or ACOX1
   Evidence: PMID 13295225, 3597357

45. MAR03099, EC 4.2.1.17
   (2E)-hexenoyl-CoA + H2O -> (S)-hydroxyhexanoyl-CoA  (peroxisome)
   Genes: HADHA and EHHADH and ECI1 and ECI2
   Evidence: PMID 8012501, 8188243

46. MAR03100, EC 1.1.1.35, 1.1.1.211
   (S)-hydroxyhexanoyl-CoA + NAD+ -> 3-oxohexanoyl-CoA + H+ + NADH  (peroxisome)
   Genes: ACAA1 and EHHADH and HSD17B4
   Evidence: PMID 10231530, 10329704, 1550553, 1651711, 7150615, 8188243, 8687463, 9553139, 8687463

47. MAR03101, EC 2.3.1.16
   3-oxohexanoyl-CoA + CoA -> acetyl-CoA + butyryl-CoA  (peroxisome)
   Genes: ACAA1 and MYO5B
   Evidence: PMID 10806397, 1121274, 1679347, 1735445, 1979337, 2048733, 3194209, 6378901, 8241273, 1550553

48. MAR03102, EC 1.3.3.6
   butyryl-CoA + O2 -> crotonyl-CoA + H2O2  (peroxisome)
   Genes: ACOX3 or ACOX1
   Evidence: PMID 13295225, 3597357

49. MAR03103, EC 4.2.1.17
   crotonyl-CoA + H2O -> (S)-3-hydroxybutyryl-CoA  (peroxisome)
   Genes: HADHA and EHHADH and ECI1 and ECI2
   Evidence: PMID 1735445, 8012501, 8188243, 13295248

50. MAR03104, EC 1.1.1.35, 1.1.1.211
   (S)-3-hydroxybutyryl-CoA + NAD+ -> acetoacetyl-CoA + H+ + NADH  (peroxisome)
   Genes: ACAA1 and EHHADH and HSD17B4
   Evidence: PMID 10231530, 10329704, 1651711, 1735445, 6773478, 7150615, 8188243, 8687463, 9553139, 8687463, 10231530

Genes: ACOX3, ACOX1, HADHA, EHHADH, ECI1, ECI2, ACAA1, HSD17B4, MYO5B